Path2Models BMID000000140766: Glucosinolate biosynthesis
Organism: Desulfovibrio desulfuricans (strain G20)
3 reactions and 3 genes.
The model assigns no subsystems; reactions are grouped by the KEGG pathway of their KEGG reaction, so a group may be only a fragment of its pathway. Arrows are two-way because the pipeline did not curate directions.

reaction | equation | compartment | EC | gene rule | PMID
L-Valine:2-oxoglutarate aminotransferase | 3-methyl-2-oxobutanoate + L-glutamate <-> L-valine zwitterion + 2-oxoglutarate | intracellular | 2.6.1.42, 2.6.1.6 | Dde_0065 or Dde_0255 or MetaCyc_GH1L_48_MONOMER | -
L-Isoleucine:2-oxoglutarate aminotransferase | 2-oxoglutarate + L-isoleucine zwitterion <-> (S)-3-methyl-2-oxovalerate + L-glutamate | intracellular | 2.6.1.42, 2.6.1.67 | Dde_0065 or Dde_0255 or MetaCyc_GH1L_48_MONOMER | -
L-Leucine:2-oxoglutarate aminotransferase | 4-methyl-2-oxopentanoate + L-glutamate <-> L-leucine zwitterion + 2-oxoglutarate | intracellular | 2.6.1.42, 2.6.1.6, 2.6.1.67 | Dde_0065 or Dde_0255 or MetaCyc_GH1L_48_MONOMER | -

Genes: Dde_0065, Dde_0255, MetaCyc_GH1L_48_MONOMER